A KEGG organism pathway
Organism: Pteropus vampyrus (Indian flying fox) (Eukaryotes > Animals > Mammals > Chiroptera)
Projected from a reference pathway through KEGG orthologs, so not all of it need apply to this organism.

[Interactions and regulation (reference wiring, genes placed by orthology)]
Triiodothyronine activates the complex of ITGB3 + ITGAV.
The complex of ITGB3 + ITGAV indirectly activates PLCB2 group (PLCB2, PLCB3, PLCB4, PLCB1, PLCD1, PLCD4, PLCD3, PLCE1, PLCG1, PLCG2, PLCZ1) and HRAS/KRAS/NRAS.
HRAS/KRAS/NRAS activates RAF1.
RAF1 activates MAP2K1/MAP2K2 by phosphorylation.
MAP2K1/MAP2K2 activates MAPK1/MAPK3 by phosphorylation.
MAPK1/MAPK3 activates STAT1, TP53, ESR1 and THRB by phosphorylation.
MAPK1/MAPK3 activates ATP1A4 group (ATP1A4, ATP1A1, ATP1A3, ATP1B3, ATP1B2, ATP1B4, ATP1B1, 120584290 [ATP1A]).
PLCB2 group activates D-myo-Inositol 1,4,5-trisphosphate and Diacylglycerol.
Diacylglycerol activates PRKCA/PRKCB/PRKCG.
PRKCA/PRKCB/PRKCG indirectly activates MAPK1/MAPK3.
PRKCA/PRKCB/PRKCG activates SLC9A1 by phosphorylation.
3',5'-Cyclic AMP activates PRKACB/PRKACA.
PRKACB/PRKACA activates MAP2K1/MAP2K2.
The complex of NCOR1 + SIN3A + HDAC1/HDAC2/HDAC3 binds the complex of THRA/THRB + RXRA/RXRB/RXRG.
Triiodothyronine binds THRA/THRB.
Thyroxine activates the complex of ITGB3 + ITGAV.
Calcium cation activates PRKCA/PRKCB/PRKCG.
The complex of KAT2B/KAT2A + NCOA1/NCOA2/NCOA3 + EP300/120620322 [EP300] binds the complex of THRA/THRB + RXRA/RXRB/RXRG.
The complex of MED4 group (MED4, MED12, MED12L, MED13L, MED13, MED14, MED16, MED17, MED24, MED27, MED30) + MED1 + MED4 group binds the complex of THRA/THRB + RXRA/RXRB/RXRG.
Triiodothyronine activates the complex of ITGB3 + ITGAV.
The complex of ITGB3 + ITGAV activates SRC.
SRC activates PIK3CB group (PIK3CB, PIK3CD, PIK3CA, PIK3R2, PIK3R1, 120620206 [PIK3R1_2_3]) by phosphorylation.
PIK3CB group indirectly activates ATP1A4 group.
PIK3CB group activates Phosphatidylinositol-3,4,5-trisphosphate.
PIK3CB group activates THRA.
PIK3CB group indirectly induces expression of RCAN2 and HIF1A.
Phosphatidylinositol-3,4,5-trisphosphate activates AKT2/AKT1/AKT3.
AKT2/AKT1/AKT3 activates MDM2, TBC1D4 and PFKFB2 by phosphorylation.
AKT2/AKT1/AKT3 inhibits GSK3B, TSC2, BAD, FOXO1 and CASP9 by phosphorylation.
TSC2 inhibits RHEB.
RHEB activates MTOR.
GSK3B inhibits CTNNB1 by phosphorylation.
MDM2 inhibits TP53.
HIF1A induces expression of SLC2A1 and PFKL/PFKM/120609674 [pfkA].
THRB induces expression of CCND1, GATA4, RCAN1, HIF1A, MYC, 120593452 [MYH6_7]/120593478 [MYH6_7], ATP2A2/ATP2A1/ATP2A3, WNT4 and CTNNB1.
Triiodothyronine binds THRB and THRA.
THRB activates PIK3CB group.
PDPK1 activates AKT2/AKT1/AKT3.
THRA induces expression of 120593452 [MYH6_7]/120593478 [MYH6_7], ATP2A2/ATP2A1/ATP2A3, WNT4, CTNNB1, NOTCH1 group (NOTCH1, NOTCH3, NOTCH4, 120585122 [NOTCH2]) and BMP4.
Thyroxine binds THRA.
THRA activates ACTG1/ACTB.

[Genes]
WNT4 (120596198): protein Wnt-4 [K00408]
PFKL (120598551): ATP-dependent 6-phosphofructokinase, liver type [K00850; EC 2.7.1.11]
120609674: ATP-dependent 6-phosphofructokinase, platelet type [K00850; EC 2.7.1.11]
PFKM (120618224): ATP-dependent 6-phosphofructokinase, muscle type isoform X1 [K00850; EC 2.7.1.11]
PIK3CB (120582132): phosphatidylinositol 4,5-bisphosphate 3-kinase catalytic subunit beta isoform isoform X1 [K00922; EC 2.7.1.153]
PIK3CD (120585845): LOW QUALITY PROTEIN: phosphatidylinositol 4,5-bisphosphate 3-kinase catalytic subunit delta isoform [K00922; EC 2.7.1.153]
PIK3CA (120596984): LOW QUALITY PROTEIN: phosphatidylinositol 4,5-bisphosphate 3-kinase catalytic subunit alpha isoform [K00922; EC 2.7.1.153]
PLCG1 (120603668): 1-phosphatidylinositol 4,5-bisphosphate phosphodiesterase gamma-1 isoform X1 [K01116; EC 3.1.4.11]
ATP1A4 (120584288): sodium/potassium-transporting ATPase subunit alpha-4 [K01539; EC 7.2.2.13]
120584290: sodium/potassium-transporting ATPase subunit alpha-2 isoform X1 [K01539; EC 7.2.2.13]
ATP1A1 (120585084): sodium/potassium-transporting ATPase subunit alpha-1 [K01539; EC 7.2.2.13]
ATP1A3 (120592362): sodium/potassium-transporting ATPase subunit alpha-3 [K01539; EC 7.2.2.13]
ATP1B3 (120582159): sodium/potassium-transporting ATPase subunit beta-3 [K01540]
ATP1B2 (120589677): sodium/potassium-transporting ATPase subunit beta-2 [K01540]
ATP1B4 (120599886): protein ATP1B4 isoform X1 [K01540]
ATP1B1 (120617682): sodium/potassium-transporting ATPase subunit beta-1 [K01540]
DIO1 (120621471): type I thyroxine 5'-deiodinase [K01562; EC 1.21.99.4]
CTNNB1 (120582202): catenin beta-1 [K02105]
BAD (120600645): bcl2-associated agonist of cell death [K02158]
NOTCH1 (120599821): neurogenic locus notch homolog protein 1 [K02599]
PIK3R2 (120606549): phosphatidylinositol 3-kinase regulatory subunit beta [K02649]
PIK3R1 (120608247): phosphatidylinositol 3-kinase regulatory subunit alpha isoform X1 [K02649]
120620206: phosphoinositide-3-kinase regulatory subunit alpha/beta/delta [K02649]
PRKCA (120600384): protein kinase C alpha type [K02677; EC 2.7.11.13]
HRAS (120584662): GTPase HRas isoform X1 [K02833]
GSK3B (120586669): glycogen synthase kinase-3 beta isoform X1 [K03083; EC 2.7.11.26]
PRKACB (120583269): cAMP-dependent protein kinase catalytic subunit beta isoform X1 [K04345; EC 2.7.11.11]
PRKACA (120618485): cAMP-dependent protein kinase catalytic subunit alpha [K04345; EC 2.7.11.11]
RAF1 (120621476): RAF proto-oncogene serine/threonine-protein kinase isoform X1 [K04366; EC 2.7.11.1]
MAP2K1 (120604492): dual specificity mitogen-activated protein kinase kinase 1 isoform X1 [K04368; EC 2.7.12.2]
MAP2K2 (120615382): dual specificity mitogen-activated protein kinase kinase 2 isoform X1 [K04369; EC 2.7.12.2]
MAPK1 (120606851): mitogen-activated protein kinase 1 isoform X1 [K04371; EC 2.7.11.24]
MAPK3 (120620121): LOW QUALITY PROTEIN: mitogen-activated protein kinase 3 [K04371; EC 2.7.11.24]
MYC (120595433): myc proto-oncogene protein [K04377]
CASP9 (120585783): caspase-9 [K04399; EC 3.4.22.62]
TP53 (120589680): cellular tumor antigen p53 isoform X1 [K04451]
AKT2 (120595669): RAC-beta serine/threonine-protein kinase isoform X1 [K04456; EC 2.7.11.1]
AKT1 (120613959): RAC-alpha serine/threonine-protein kinase isoform X1 [K04456; EC 2.7.11.1]
AKT3 (120619079): RAC-gamma serine/threonine-protein kinase isoform X1 [K04456; EC 2.7.11.1]
EP300 (120602971): histone acetyltransferase p300 isoform X1 [K04498; EC 2.3.1.48]
120620322: LOW QUALITY PROTEIN: CREB-binding protein [K04498; EC 2.3.1.48]
CCND1 (120584714): G1/S-specific cyclin-D1 [K04503]
NCOR1 (120589812): nuclear receptor corepressor 1 isoform X1 [K04650]
BMP4 (120604412): bone morphogenetic protein 4 isoform X1 [K04662]
THRA (120611181): thyroid hormone receptor alpha [K05547]
ACTG1 (120599974): actin, cytoplasmic 2 [K05692]
ACTB (120615525): actin, cytoplasmic 1 [K05692]
SRC (120603636): proto-oncogene tyrosine-protein kinase Src [K05704; EC 2.7.10.2]
SLC9A1 (120595972): sodium/hydrogen exchanger 1 [K05742]
ATP2A2 (120616088): sarcoplasmic/endoplasmic reticulum calcium ATPase 2 [K05853; EC 7.2.2.10]
ATP2A1 (120620145): sarcoplasmic/endoplasmic reticulum calcium ATPase 1 [K05853; EC 7.2.2.10]
ATP2A3 (120621089): sarcoplasmic/endoplasmic reticulum calcium ATPase 3 isoform X1 [K05853; EC 7.2.2.10]
PLCD1 (120586748): phosphatidylinositol phospholipase C, delta [K05857; EC 3.1.4.11]
PLCD4 (120587659): phosphatidylinositol phospholipase C, delta [K05857; EC 3.1.4.11]
PLCD3 (120589243): phosphatidylinositol phospholipase C, delta [K05857; EC 3.1.4.11]
PLCB2 (120587190): 1-phosphatidylinositol 4,5-bisphosphate phosphodiesterase beta-2 [K05858; EC 3.1.4.11]
PLCB3 (120600630): 1-phosphatidylinositol 4,5-bisphosphate phosphodiesterase beta-3 [K05858; EC 3.1.4.11]
PLCB4 (120611916): 1-phosphatidylinositol 4,5-bisphosphate phosphodiesterase beta-4 [K05858; EC 3.1.4.11]
PLCB1 (120611973): LOW QUALITY PROTEIN: 1-phosphatidylinositol 4,5-bisphosphate phosphodiesterase beta-1 [K05858; EC 3.1.4.11]
PLCG2 (120622970): 1-phosphatidylinositol 4,5-bisphosphate phosphodiesterase gamma-2 [K05859; EC 3.1.4.11]
PLCE1 (120609283): 1-phosphatidylinositol 4,5-bisphosphate phosphodiesterase epsilon-1 isoform X1 [K05860; EC 3.1.4.11]
PLCZ1 (120618606): phosphatidylinositol phospholipase C, zeta [K05861; EC 3.1.4.11]
KAT2B (120581660): histone acetyltransferase KAT2B [K06062; EC 2.3.1.48]
KAT2A (120611106): histone acetyltransferase KAT2A isoform X1 [K06062; EC 2.3.1.48]
HDAC1 (120581992): histone deacetylase 1 [K06067; EC 3.5.1.98]
HDAC2 (120608742): histone deacetylase 2 [K06067; EC 3.5.1.98]
PDPK1 (120620273): 3-phosphoinositide-dependent protein kinase 1 isoform X1 [K06276; EC 2.7.11.1]
ITGAV (120584269): integrin alpha-V isoform X1 [K06487]
ITGB3 (120589273): integrin beta-3 isoform X1 [K06493]
MDM2 (120605043): E3 ubiquitin-protein ligase Mdm2 [K06643; EC 2.3.2.27]
FOXO1 (120583890): forkhead box protein O1 [K07201]
MTOR (120585826): serine/threonine-protein kinase mTOR [K07203; EC 2.7.11.1]
TSC2 (120620251): tuberin isoform X1 [K07207]
RHEB (120601454): GTP-binding protein Rheb [K07208]
SLC2A1 (120607180): solute carrier family 2, facilitated glucose transporter member 1 isoform X1 [K07299]
DIO3 (120619708): thyroxine 5-deiodinase [K07754; EC 1.21.99.3]
KRAS (120618351): GTPase KRas isoform X1 [K07827]
NRAS (120585069): GTPase NRas isoform X1 [K07828]
SLC16A10 (120608571): MFS transporter, MCT family, solute carrier family 16 (monocarboxylic acid transporters), member 10 [K08187]
SLC16A2 (120600576): MFS transporter, MCT family, solute carrier family 16 (monocarboxylic acid transporters), member 2 [K08231]
HIF1A (120603731): hypoxia-inducible factor 1-alpha [K08268]
THRB (120581648): thyroid hormone receptor beta [K08362]
RXRA (120606417): retinoic acid receptor RXR-alpha [K08524]
RXRB (120597645): retinoid X receptor beta [K08525]
RXRG (120617723): retinoid X receptor gamma [K08526]
ESR1 (120593483): estrogen receptor alpha [K08550]
SLCO1C1 (120618382): solute carrier organic anion transporter family, member 1C [K08747]
NCOA1 (120621892): nuclear receptor coactivator 1 isoform X1 [K09101; EC 2.3.1.48]
GATA4 (120613187): transcription factor GATA-4 [K09183]
STAT1 (120587473): signal transducer and activator of transcription 1-alpha/beta [K11220]
NCOA2 (120585473): nuclear receptor coactivator 2 isoform X1 [K11255]
NCOA3 (120603764): nuclear receptor coactivator 3 isoform X1 [K11256; EC 2.3.1.48]
HDAC3 (120581463): histone deacetylase 3 [K11404; EC 3.5.1.98]
SIN3A (120597918): paired amphipathic helix protein Sin3a [K11644]
MED17 (120618123): mediator of RNA polymerase II transcription subunit 17 [K15133]
MED30 (120595478): mediator of RNA polymerase II transcription subunit 30 [K15143]
MED1 (120611198): mediator of RNA polymerase II transcription subunit 1 [K15144]
MED4 (120583846): mediator of RNA polymerase II transcription subunit 4 [K15146]
MED14 (120622805): mediator of RNA polymerase II transcription subunit 14 [K15156]
MED16 (120583641): mediator of RNA polymerase II transcription subunit 16 [K15159]
MED12 (120585416): mediator of RNA polymerase II transcription subunit 12 [K15162]
MED12L (120596604): mediator of RNA polymerase II transcription subunit 12 [K15162]
MED13L (120606750): mediator of RNA polymerase II transcription subunit 13 [K15164]
MED13 (120620832): mediator of RNA polymerase II transcription subunit 13 [K15164]
MED24 (120611180): mediator of RNA polymerase II transcription subunit 24 [K15167]
MED27 (120602731): mediator of RNA polymerase II transcription subunit 27 [K15170]
120593452: myosin-7 isoform X1 [K17751]
120593478: myosin-6 [K17751]
RCAN1 (120598881): calcipressin-1 [K17901]
TBC1D4 (120621509): TBC1 domain family member 4 [K17902]
RCAN2 (120596181): calcipressin-2 [K17903]
DIO2 (120619567): type II thyroxine 5'-deiodinase [K17904; EC 1.21.99.4]
PFKFB2 (120617922): 6-phosphofructo-2-kinase/fructose-2, 6-bisphosphatase 2 isoform X1 [K19029; EC 2.7.1.105, 3.1.3.46]
PRKCB (120584534): protein kinase C beta type isoform X1 [K19662; EC 2.7.11.13]
PRKCG (120616484): protein kinase C gamma type [K19663; EC 2.7.11.13]
120585122: Notch 2 [K20994]
NOTCH3 (120606474): neurogenic locus notch homolog protein 3 [K20995]
NOTCH4 (120618878): neurogenic locus notch homolog protein 4 isoform X1 [K20996]

The pathway described above: Thyroid hormone signaling pathway - Pteropus vampyrus (Indian flying fox)
KEGG pathway pgig04919
Class: Organismal Systems > Endocrine system
